One subsystem of Path2Models BMID000000140290, a genome-scale metabolic model of Zobellia galactanivorans (strain DSM 12802 / CIP 106680 / NCIMB 13871 / Dsij): 45 reactions and 28 genes.
The model assigns no subsystems; reactions are grouped by the KEGG pathway of their KEGG reaction, so a group may be only a fragment of its pathway. Arrows are two-way because the pipeline did not curate directions.

- H(+) + NADH(2-) + trans-Hexadec-2-enoyl-[acp] <-> NAD(+) + palmitoyl-[acyl-carrier protein] in the intracellular. Hexadecanoyl-[acyl-carrier protein]:malonyl-CoA C-acyltransferase(decarboxylating, oxoacyl- and enoyl-reducing) (EC 1.3.1.9, 2.3.1.86), encoded by zobellia_551 or zobellia_4763. KEGG R04969.
- CO(2) + 3-Oxostearoyl-[acp] + holo-[acyl-carrier protein] <-> carboxyacetyl-[acyl-carrier protein] + palmitoyl-[acyl-carrier protein] in the intracellular. R07762 (EC 2.3.1.179, 2.3.1.199, 2.3.1.41), encoded by zobellia_1591 or zobellia_4213 or zobellia_2066 or zobellia_2078. KEGG R07762.
- 2 H2O + an oxidized electron acceptor + Hexadecenoyl-[acyl-carrier protein] <-> AH2 + dioxygen + palmitoyl-[acyl-carrier protein] in the intracellular. R08161 (EC 1.14.19.2), encoded by zobellia_1485. KEGG R08161.
- Oleoyl-[acyl-carrier protein] + 2 H2O + an oxidized electron acceptor <-> Octadecanoyl-[acyl-carrier protein] + AH2 + dioxygen in the intracellular. Acyl-[acyl-carrier-protein],hydrogen-donor:oxygen oxidoreductase (EC 1.14.19.2), encoded by zobellia_1485. KEGG R03370.
- H(+) + NADH(2-) + (2E)-Octadecenoyl-[acp] <-> Octadecanoyl-[acyl-carrier protein] + NAD(+) in the intracellular. R07765 (EC 1.3.1.93), encoded by zobellia_4763 or zobellia_551. KEGG R07765.
- H(+) + NADH(2-) + trans-Tetradec-2-enoyl-[acp] <-> myristoyl-[acyl-carrier protein] + NAD(+) in the intracellular. Tetradecanoyl-[acyl-carrier protein]:malonyl-CoA C-acyltransferase(decarboxylating, oxoacyl- and enoyl-reducing) (EC 1.3.1.9, 2.3.1.86), encoded by zobellia_551 or zobellia_4763. KEGG R04966.
- CO(2) + 3-oxopalmitoyl-[acyl-carrier protein] + holo-[acyl-carrier protein] <-> carboxyacetyl-[acyl-carrier protein] + myristoyl-[acyl-carrier protein] in the intracellular. Tetradecanoyl-[acyl-carrier protein]:malonyl-[acyl-carrier-protein] C-acyltransferase (decarboxylating) (EC 2.3.1.179, 2.3.1.180, 2.3.1.41, 2.3.1.85, 2.3.1.86), encoded by zobellia_1591 or zobellia_4213 or zobellia_2066 or zobellia_2078. KEGG R04968.
- acetyl-[acyl-carrier protein] + carboxyacetyl-[acyl-carrier protein] <-> acetoacetyl-[acyl-carrier protein] + CO(2) + holo-[acyl-carrier protein] in the intracellular. Acyl-[acyl-carrier-protein]:malonyl-[acyl-carrier-protein] C-acyltransferase (decarboxylating) (EC 2.3.1.179, 2.3.1.180, 2.3.1.41, 2.3.1.85, 2.3.1.86), encoded by zobellia_1608 or zobellia_2074 or zobellia_2466 or zobellia_4471 or zobellia_604 or zobellia_2066 or zobellia_2078 or zobellia_1591 or zobellia_4213. KEGG R04355.
- CoA + acetyl-[acyl-carrier protein] <-> acetyl-CoA(4-) + holo-[acyl-carrier protein] in the intracellular. acetyl-CoA:[acyl-carrier-protein] S-acetyltransferase (EC 2.3.1.179, 2.3.1.180, 2.3.1.38, 2.3.1.41, 2.3.1.85, 2.3.1.86), encoded by zobellia_1608 or zobellia_2074 or zobellia_2466 or zobellia_4471 or zobellia_604. KEGG R01624.
- CO(2) + 3-Oxotetradecanoyl-[acp] + holo-[acyl-carrier protein] <-> carboxyacetyl-[acyl-carrier protein] + a dodecanoyl-[acp] in the intracellular. dodecanoyl-[acyl-carrier-protein]:malonyl-[acyl-carrier-protein] C-acyltransferase (decarboxylating) (EC 2.3.1.179, 2.3.1.180, 2.3.1.41, 2.3.1.85, 2.3.1.86), encoded by zobellia_1591 or zobellia_4213 or zobellia_2066 or zobellia_2078. KEGG R04726.
- H(+) + NADH(2-) + trans-Dodec-2-enoyl-[acp] <-> a dodecanoyl-[acp] + NAD(+) in the intracellular. Dodecanoyl-[acyl-carrier protein]:malonyl-CoA C-acyltransferase(decarboxylating, oxoacyl- and enoyl-reducing) (EC 1.3.1.9, 2.3.1.86), encoded by zobellia_551 or zobellia_4763. KEGG R04724.
- H(+) + trans-Dodec-2-enoyl-[acp] + NADPH <-> NADP(+) + a dodecanoyl-[acp] in the intracellular. Dodecanoyl-[acyl-carrier protein]: malonyl-CoA C-acyltransferase(decarboxylating, oxoacyl- and enoyl-reducing and thioester-hydrolysing) (EC 1.3.1.10, 2.3.1.85), encoded by zobellia_4763 or zobellia_551. KEGG R04725.
- H(+) + 3-Oxostearoyl-[acp] + NADPH <-> 3-Hydroxyoctadecanoyl-[acp] + NADP(+) in the intracellular. R07763 (EC 1.1.1.100), encoded by zobellia_2079 or zobellia_2482 or zobellia_2622 or zobellia_279 or zobellia_3474 or zobellia_4521 or zobellia_4684. KEGG R07763.
- H2O + (2E)-Octadecenoyl-[acp] <-> 3-Hydroxyoctadecanoyl-[acp] in the intracellular. R07764 (EC 4.2.1.134), encoded by zobellia_2057 or zobellia_4385. KEGG R07764.
- H(+) + 3-oxopalmitoyl-[acyl-carrier protein] + NADPH <-> (3R)-3-Hydroxypalmitoyl-[acyl-carrier protein] + NADP(+) in the intracellular. (3R)-3-Hydroxypalmitoyl-[acyl-carrier-protein]:NADP+ oxidoreductase (EC 1.1.1.100, 2.3.1.85, 2.3.1.86), encoded by zobellia_2079 or zobellia_2482 or zobellia_2622 or zobellia_279 or zobellia_3474 or zobellia_4521 or zobellia_4684. KEGG R04543.
- H2O + trans-Hexadec-2-enoyl-[acp] <-> (3R)-3-Hydroxypalmitoyl-[acyl-carrier protein] in the intracellular. (3R)-3-Hydroxypalmitoyl-[acyl-carrier-protein] hydro-lyase (EC 2.3.1.85, 2.3.1.86, 4.2.1.59, 4.2.1.61), encoded by zobellia_2057 or zobellia_4385 or zobellia_4526. KEGG R04544.
- H(+) + 3-Oxotetradecanoyl-[acp] + NADPH <-> (3R)-3-Hydroxytetradecanoyl-[acyl-carrier protein] + NADP(+) in the intracellular. (3R)-3-Hydroxytetradecanoyl-[acyl-carrier-protein]:NADP+ oxidoreductase (EC 1.1.1.100, 2.3.1.85, 2.3.1.86), encoded by zobellia_2079 or zobellia_2482 or zobellia_2622 or zobellia_279 or zobellia_3474 or zobellia_4521 or zobellia_4684. KEGG R04566.
- H2O + trans-Tetradec-2-enoyl-[acp] <-> (3R)-3-Hydroxytetradecanoyl-[acyl-carrier protein] in the intracellular. (3R)-3-Hydroxypalmitoyl-[acyl-carrier-protein] hydro-lyase (EC 2.3.1.85, 2.3.1.86, 4.2.1.59, 4.2.1.61), encoded by zobellia_2057 or zobellia_4385 or zobellia_4526. KEGG R04568.
- H(+) + 3-Oxododecanoyl-[acp] + NADPH <-> (R)-3-Hydroxydodecanoyl-[acp] + NADP(+) in the intracellular. (3R)-3-Hydroxydodecanoyl-[acyl-carrier-protein]:NADP+ oxidoreductase (EC 1.1.1.100, 2.3.1.85, 2.3.1.86), encoded by zobellia_2079 or zobellia_2482 or zobellia_2622 or zobellia_279 or zobellia_3474 or zobellia_4521 or zobellia_4684. KEGG R04964.
- H2O + trans-Dodec-2-enoyl-[acp] <-> (R)-3-Hydroxydodecanoyl-[acp] in the intracellular. (3R)-3-Hydroxybutanoyl-[acyl-carrier-protein] hydro-lyase (EC 2.3.1.85, 2.3.1.86, 4.2.1.58, 4.2.1.59, 4.2.1.60, 4.2.1.61), encoded by zobellia_2057 or zobellia_4385 or zobellia_4526. KEGG R04965.
- H(+) + 3-Oxodecanoyl-[acp] + NADPH <-> (3R)-3-Hydroxydecanoyl-[acyl-carrier protein] + NADP(+) in the intracellular. (3R)-3-Hydroxydecanoyl-[acyl-carrier-protein]:NADP+ oxidoreductase (EC 1.1.1.100, 2.3.1.85, 2.3.1.86), encoded by zobellia_2079 or zobellia_2482 or zobellia_2622 or zobellia_279 or zobellia_3474 or zobellia_4521 or zobellia_4684. KEGG R04534.
- H2O + trans-Dec-2-enoyl-[acp] <-> (3R)-3-Hydroxydecanoyl-[acyl-carrier protein] in the intracellular. (3R)-3-Hydroxybutanoyl-[acyl-carrier-protein] hydro-lyase (EC 2.3.1.85, 2.3.1.86, 4.2.1.58, 4.2.1.59, 4.2.1.60, 4.2.1.61), encoded by zobellia_2057 or zobellia_4385 or zobellia_4526. KEGG R04535.
- H(+) + 3-Oxooctanoyl-[acp] + NADPH <-> (3R)-3-Hydroxyoctanoyl-[acyl-carrier protein] + NADP(+) in the intracellular. (3R)-3-Hydroxyoctanoyl-[acyl-carrier-protein]:NADP+ oxidoreductase (EC 1.1.1.100, 2.3.1.85, 2.3.1.86), encoded by zobellia_2079 or zobellia_2482 or zobellia_2622 or zobellia_279 or zobellia_3474 or zobellia_4521 or zobellia_4684. KEGG R04536.
- H2O + trans-Oct-2-enoyl-[acp] <-> (3R)-3-Hydroxyoctanoyl-[acyl-carrier protein] in the intracellular. (3R)-3-Hydroxybutanoyl-[acyl-carrier-protein] hydro-lyase (EC 2.3.1.85, 2.3.1.86, 4.2.1.58, 4.2.1.59, 4.2.1.61), encoded by zobellia_2057 or zobellia_4385 or zobellia_4526. KEGG R04537.
- H(+) + 3-Oxohexanoyl-[acp] + NADPH <-> (R)-3-Hydroxyhexanoyl-[acp] + NADP(+) in the intracellular. (3R)-3-Hydroxyhexanoyl-[acyl-carrier-protein]:NADP+ oxidoreductase (EC 1.1.1.100, 2.3.1.85, 2.3.1.86), encoded by zobellia_2079 or zobellia_2482 or zobellia_2622 or zobellia_279 or zobellia_3474 or zobellia_4521 or zobellia_4684. KEGG R04953.
- H2O + trans-Hex-2-enoyl-[acp] <-> (R)-3-Hydroxyhexanoyl-[acp] in the intracellular. (3R)-3-Hydroxybutanoyl-[acyl-carrier-protein] hydro-lyase (EC 2.3.1.85, 2.3.1.86, 4.2.1.58, 4.2.1.59), encoded by zobellia_2057 or zobellia_4385 or zobellia_4526. KEGG R04954.
- H(+) + acetoacetyl-[acyl-carrier protein] + NADPH <-> NADP(+) + (3R)-3-Hydroxybutanoyl-[acyl-carrier protein] in the intracellular. (3R)-3-Hydroxybutanoyl-[acyl-carrier protein]:NADP+ oxidoreductase (EC 1.1.1.100, 2.3.1.85, 2.3.1.86), encoded by zobellia_2079 or zobellia_2482 or zobellia_2622 or zobellia_279 or zobellia_3474 or zobellia_4521 or zobellia_4684. KEGG R04533.
- H2O + But-2-enoyl-[acyl-carrier protein] <-> (3R)-3-Hydroxybutanoyl-[acyl-carrier protein] in the intracellular. (3R)-3-Hydroxybutanoyl-[acyl-carrier-protein] hydro-lyase (EC 4.2.1.58, 4.2.1.59), encoded by zobellia_2057 or zobellia_4385 or zobellia_4526. KEGG R04428.
- H(+) + trans-Hexadec-2-enoyl-[acp] + NADPH <-> NADP(+) + palmitoyl-[acyl-carrier protein] in the intracellular. Hexadecanoyl-[acyl-carrier protein:malonyl-CoA C-acyltransferase(decarboxylating, oxoacyl- and enoyl-reducing and thioester-hydrolysing) (EC 1.3.1.10, 2.3.1.85), encoded by zobellia_4763 or zobellia_551. KEGG R04970.
- H(+) + trans-Tetradec-2-enoyl-[acp] + NADPH <-> NADP(+) + myristoyl-[acyl-carrier protein] in the intracellular. Tetradecanoyl-[acyl-carrier protein]:malonyl-CoA C-acyltransferase(decarboxylating, oxoacyl- and enoyl-reducing and thioester-hydrolysing) (EC 1.3.1.10, 2.3.1.85), encoded by zobellia_4763 or zobellia_551. KEGG R04967.
- H(+) + trans-Dec-2-enoyl-[acp] + NADPH <-> decanoyl-[acyl-carrier protein] + NADP(+) in the intracellular. Decanoyl-[acyl-carrier protein]:malonyl-CoA C-acyltransferase(decarboxylating, oxoacyl- and enoyl-reducing and thioester-hydrolysing) (EC 1.3.1.10, 2.3.1.85), encoded by zobellia_4763 or zobellia_551. KEGG R04962.
- H(+) + NADH(2-) + trans-Dec-2-enoyl-[acp] <-> decanoyl-[acyl-carrier protein] + NAD(+) in the intracellular. Decanoyl-[acyl-carrier protein]:malonyl-CoA C-acyltransferase(decarboxylating, oxoacyl- and enoyl-reducing) (EC 1.3.1.9, 2.3.1.86), encoded by zobellia_551 or zobellia_4763. KEGG R04961.
- CO(2) + 3-Oxododecanoyl-[acp] + holo-[acyl-carrier protein] <-> decanoyl-[acyl-carrier protein] + carboxyacetyl-[acyl-carrier protein] in the intracellular. Decanoyl-[acyl-carrier protein]:malonyl-[acyl-carrier-protein] C-acyltransferase (decarboxylating) (EC 2.3.1.179, 2.3.1.180, 2.3.1.41, 2.3.1.85, 2.3.1.86), encoded by zobellia_1591 or zobellia_4213 or zobellia_2066 or zobellia_2078. KEGG R04963.
- CO(2) + 3-Oxodecanoyl-[acp] + holo-[acyl-carrier protein] <-> carboxyacetyl-[acyl-carrier protein] + octanoyl-[acyl-carrier protein] in the intracellular. Octanoyl-[acyl-carrier protein]:malonyl-[acyl-carrier-protein] C-acyltransferase (decarboxylating) (EC 2.3.1.179, 2.3.1.180, 2.3.1.41, 2.3.1.85, 2.3.1.86), encoded by zobellia_1591 or zobellia_4213 or zobellia_2066 or zobellia_2078. KEGG R04960.
- CO(2) + 3-Oxooctanoyl-[acp] + holo-[acyl-carrier protein] <-> carboxyacetyl-[acyl-carrier protein] + Hexanoyl-[acp] in the intracellular. hexanoyl-[acyl-carrier protein]:malonyl-[acyl-carrier-protein] C-acyltransferase (decarboxylating) (EC 2.3.1.179, 2.3.1.180, 2.3.1.41, 2.3.1.85, 2.3.1.86), encoded by zobellia_1591 or zobellia_4213 or zobellia_2066 or zobellia_2078. KEGG R04957.
- H(+) + NADH(2-) + trans-Hex-2-enoyl-[acp] <-> Hexanoyl-[acp] + NAD(+) in the intracellular. Hexanoyl-[acyl-carrier protein]:malonyl-CoA C-acyltransferase(decarboxylating, oxoacyl- and enoyl-reducing) (EC 1.3.1.9, 2.3.1.86), encoded by zobellia_551 or zobellia_4763. KEGG R04955.
- H(+) + trans-Hex-2-enoyl-[acp] + NADPH <-> Hexanoyl-[acp] + NADP(+) in the intracellular. Hexanoyl-[acyl-carrier protein]:oxoacyl- and enoyl-reducing and thioester-hydrolysing) (EC 1.3.1.10, 2.3.1.85), encoded by zobellia_4763 or zobellia_551. KEGG R04956.
- H(+) + trans-Oct-2-enoyl-[acp] + NADPH <-> NADP(+) + octanoyl-[acyl-carrier protein] in the intracellular. Octanoyl-[acyl-carrier protein]:malonyl-CoA C-acyltransferase(decarboxylating, oxoacyl- and enoyl-reducing and thioester-hydrolysing) (EC 1.3.1.10, 2.3.1.85), encoded by zobellia_4763 or zobellia_551. KEGG R04959.
- H(+) + But-2-enoyl-[acyl-carrier protein] + NADPH <-> Butyryl-[acp] + NADP(+) in the intracellular. Butyryl-[acyl-carrier protein]:malonyl-CoA C-acyltransferase(decarboxylating, oxoacyl- and enoyl-reducing and thioester-hydrolysing) (EC 1.3.1.10), encoded by zobellia_4763 or zobellia_551. KEGG R04430.
- H(+) + NADH(2-) + But-2-enoyl-[acyl-carrier protein] <-> Butyryl-[acp] + NAD(+) in the intracellular. Butyryl-[acyl-carrier protein]:malonyl-CoA C-acyltransferase(decarboxylating, oxoacyl- and enoyl-reducing) (EC 1.3.1.9, 2.3.1.86), encoded by zobellia_551 or zobellia_4763. KEGG R04429.
- CO(2) + 3-Oxohexanoyl-[acp] + holo-[acyl-carrier protein] <-> carboxyacetyl-[acyl-carrier protein] + Butyryl-[acp] in the intracellular. butyryl-[acyl-carrier protein]:malonyl-[acyl-carrier-protein] C-acyltransferase (decarboxylating) (EC 2.3.1.179, 2.3.1.180, 2.3.1.41, 2.3.1.85, 2.3.1.86), encoded by zobellia_1591 or zobellia_4213 or zobellia_2066 or zobellia_2078. KEGG R04952.
- CoA + carboxyacetyl-[acyl-carrier protein] <-> malonyl-CoA(5-) + holo-[acyl-carrier protein] in the intracellular. Malonyl-CoA:[acyl-carrier-protein] S-malonyltransferase (EC 2.3.1.0, 2.3.1.39, 2.3.1.85, 2.3.1.86), encoded by zobellia_2406. KEGG R01626.
- H(+) + malonyl-CoA(5-) + ADP + phosphate <-> acetyl-CoA(4-) + ATP + bicarbonate in the intracellular. Acetyl-CoA:carbon-dioxide ligase (ADP-forming) (EC 6.4.1.2), encoded by zobellia_1606 or zobellia_1607 or zobellia_3023 or zobellia_765. KEGG R00742.
- H(+) + NADH(2-) + trans-Oct-2-enoyl-[acp] <-> NAD(+) + octanoyl-[acyl-carrier protein] in the intracellular. Octanoyl-[acyl-carrier protein]:malonyl-CoA C-acyltransferase(decarboxylating, oxoacyl- and enoyl-reducing) (EC 1.3.1.9, 2.3.1.86), encoded by zobellia_551 or zobellia_4763. KEGG R04958.
- diphosphate(3-) + AMP + palmitoyl-CoA <-> palmitate + CoA + ATP in the intracellular. Palmitate:CoA ligase (AMP-forming) (EC 6.2.1.12, 6.2.1.3), encoded by zobellia_94. KEGG R01280.

Genes: zobellia_551, zobellia_4763, zobellia_1485, zobellia_2057, zobellia_4385, zobellia_1591, zobellia_4213, zobellia_2066, zobellia_2078, zobellia_2079, zobellia_2482, zobellia_2622, zobellia_279, zobellia_3474, zobellia_4521, zobellia_4684, zobellia_1608, zobellia_2074, zobellia_2466, zobellia_4471, zobellia_604, zobellia_4526, zobellia_2406, zobellia_94, zobellia_1606, zobellia_1607, zobellia_3023, zobellia_765

Subsystem: Fatty acid biosynthesis